One subsystem of Path2Models BMID000000140747, a genome-scale metabolic model of Geobacter lovleyi (strain ATCC BAA-1151 / DSM 17278 / SZ): 4 reactions and 4 genes.
The model assigns no subsystems; reactions are grouped by the KEGG pathway of their KEGG reaction, so a group may be only a fragment of its pathway. Arrows are two-way because the pipeline did not curate directions.

1. Isocitrate:NADP+ oxidoreductase (decarboxylating), EC 1.1.1.42
   CO(2) + 2-oxoglutarate + NADPH ⇌ NADP(+) + isocitrate(3-)  (intracellular)
   Genes: Glov_1624
   KEGG R00267

2. S-adenosylmethioninamine:spermidine 3-aminopropyltransferase, EC 2.5.1.16, 2.5.1.22
   H(+) + 5'-S-methyl-5'-thioadenosine + spermine(4+) ⇌ spermidine(3+) + S-adenosylmethioninaminium  (intracellular)
   Genes: MetaCyc_GH32_542_MONOMER
   KEGG R02869

3. gamma-L-glutamyl-L-cysteinyl-glycine:spermidine ligase (ADP-forming), EC 6.3.1.8, 6.3.1.9
   H(+) + glutathionylspermidinium(2+) + ADP + phosphate ⇌ spermidine(3+) + ATP + glutathione  (intracellular)
   Genes: Glov_2241 or MetaCyc_GH32_2277_MONOMER
   KEGG R01917

4. gamma-L-glutamyl-L-cysteinyl-glycine:spermidine amidase, EC 3.5.1.-, 3.5.1.78
   spermidine(3+) + glutathione ⇌ glutathionylspermidinium(2+) + H2O  (intracellular)
   Genes: Glov_2241
   KEGG R01918

Genes: Glov_1624, Glov_2241, MetaCyc_GH32_2277_MONOMER, MetaCyc_GH32_542_MONOMER

Subsystem: Glutathione metabolism